One subsystem of BR_RA_Cellulose (itsamit/BovineGut), a genome-scale metabolic model of an organism or community that the file does not name: 4 reactions and 2 genes.
The model file names no subsystems; reactions are grouped by the subsystem or pathway that their identifiers have in BiGG, VMH, KEGG or MetaCyc, so a group may be only a fragment of its pathway.

1. rxn03921, EC 1.2.1.-
   1-Hydroxy-2-naphthaldehyde + H2O + NAD ⇌ 1-Hydroxy-2-naphthoate + NADH + 2 H+  (c0br)
   Genes: fig|6666666.1104739.peg.1038

2. 2 formylbenzoate NAD plus oxidoreductase, EC 1.2.1.78
   o-Formylbenzoic acid + H2O + NAD ⇌ Phthalate + NADH + 2 H+  (c0br)
   Genes: fig|6666666.1104739.peg.1038

3. rxn03921, EC 1.2.1.-
   1-Hydroxy-2-naphthaldehyde + H2O + NAD ⇌ 1-Hydroxy-2-naphthoate + NADH + 2 H+  (c0ra)
   Genes: fig|6666666.1104744.peg.2404

4. 2 formylbenzoate NAD plus oxidoreductase, EC 1.2.1.78
   o-Formylbenzoic acid + H2O + NAD ⇌ Phthalate + NADH + 2 H+  (c0ra)
   Genes: fig|6666666.1104744.peg.2404

Genes: fig|6666666.1104739.peg.1038, fig|6666666.1104744.peg.2404

Subsystem: Polycyclic aromatic hydrocarbon degradation